AGORA 1.03 Fusobacterium nucleatum subsp. vincentii 4_1_13, a genome-scale metabolic model of Fusobacterium nucleatum subsp. vincentii 4_1_13: subsystems with one or two reactions

Tropane, piperidine and pyridine alkaloid biosynthesis
- L-allysine → H2O + H+ + 1-piperideine-6-carboxylate in the cytosol. 2-Aminoadipate 6-semialdehyde (EC 1.2.1.31, 1.4.1.18), no gene assigned.

Tryptophan metabolism
- 2 Acetyl-CoA ⇌ Acetoacetyl-CoA + CoA in the cytosol. Acetyl Coenzyme A C-Acetyltransferase (EC 2.3.1.9), encoded by 469606.3.peg.100 or 469606.3.peg.100.
- H2O + L-tryptophan → Indole + Ammonium + pyruvate in the cytosol. Tryptophanase (L-tryptophan) irreversible, encoded by 469606.3.peg.1197 or 469606.3.peg.1683.

Miscellaneous
- methanol + NAD+ ⇌ formaldehyde + H+ + NADH in the cytosol. Alcohol Dehydrogenase (Methanol) (EC 1.1.1.244), no gene assigned.
- CO2 + H2O ⇌ H+ + Bicarbonate in the cytosol. Carboxylic Acid Dissociation, no gene assigned.

Methane metabolism
- formaldehyde + H2O + NAD+ → Formate + 2 H+ + NADH in the cytosol. aldehyde dehydrogenase (formaldehyde, NAD) (EC 1.2.1.46), no gene assigned.

beta-Alanine metabolism
- L-glutamate(1-) + 3-oxopropanoate → 2-Oxoglutarate + beta-alanine in the cytosol. 3-Aminopropanoate:2-oxoglutarate aminotransferase, irreversible, no gene assigned.

Ubiquinone and other terpenoid-quinone biosynthesis
- 2-Demethylmenaquinone 8 + S-Adenosyl-L-methionine ⇌ S-Adenosyl-L-homocysteine + H+ + Menaquinone 8 in the cytosol. S-adenosylmethione:2-demthylmenaquinone methyltransferase (menaquinone 8), encoded by 469606.3.peg.718.
- S-Adenosyl-L-methionine + Demethylphylloquinone ⇌ S-Adenosyl-L-homocysteine + H+ + phylloquinone in the cytosol. 2-heptaprenyl-1,4-naphthoquinone methyltransferase (EC 2.1.1.163), encoded by 469606.3.peg.718 or 469606.3.peg.718.

Glutathione metabolism
- L-cysteinylglycine + H2O → L-cysteine + Glycine in the cytosol. Alanyl Aminopeptidase (Cys-Gly) (EC 3.4.11.1, 3.4.11.2, 3.4.11.23), encoded by 469606.3.peg.1910 or 469606.3.peg.340 or 469606.3.peg.359.

Nitrogen metabolism
- Carbamate + 2 H+ ⇌ CO2 + Ammonium in the cytosol. carbamate hydro-lyase, no gene assigned.

Benzoate degradation
- 2-Carboxy-2,5-dihydro-5-oxofuran-2-acetate + H+ → 5-Oxo-4,5-dihydrofuran-2-acetate + CO2 in the cytosol. 4-carboxymuconolactone decarboxylase (EC 4.1.1.44), encoded by 469606.3.peg.636.

Nucleotide sugar metabolism
- dTTP + D-Glucose 1-phosphate + H+ → dTDP-glucose(2-) + Diphosphate in the cytosol. Glucose-1-Phosphate Thymidylyltransferase (EC 2.7.7.24), encoded by 469606.3.peg.774.
- dTDP-glucose(2-) → dTDP-4-dehydro-6-deoxy-alpha-D-glucose(2-) + H2O in the cytosol. DTDPglucose 4, 6-Dehydratase (EC 4.2.1.46), encoded by 469606.3.peg.772.

Urea cycle
- L-Glutamate 5-semialdehyde → 1-Pyrroline-5-carboxylate + H2O + H+ in the cytosol. L-Glutamate 5-Semialdehyde Dehydratase (Spontaneous), no gene assigned.
- H+ + Ornithine → CO2 + Putrescine in the cytosol. Ornithine Decarboxylase (EC 4.1.1.17), encoded by 469606.3.peg.105.

tRNA Charging
- L-Glutamyl-tRNA(Glu) + H+ + NADPH → L-Glutamate 1-semialdehyde + NADP+ + tRNA (Glu) in the cytosol. glutamyl-tRNA reductase (EC 1.2.1.70), encoded by 469606.3.peg.236.
- ATP + L-glutamate(1-) + tRNA (Glu) → AMP + L-Glutamyl-tRNA(Glu) + Diphosphate in the cytosol. Glutamyl-tRNA synthetase (EC 6.1.1, 6.1.1.17, 6.1.1.24), encoded by 469606.3.peg.2110.

Tetrahydrobiopterin metabolism
- GTP + H2O → 7,8-dihydroneopterin 3-triphosphate(4-) + Formate + H+ in the cytosol. GTP Cyclohydrolase I (EC 3.5.4.16), encoded by 469606.3.peg.2056.

Inositol phosphate metabolism
- myo-inositol + NAD+ → 2-Inosose + H+ + NADH in the cytosol. inositol 2 dehydrogenase (EC 1.1.1.18), encoded by 469606.3.peg.855.

Chloroalkane and chloroalkene degradation
- acetaldehyde + CO2 → H+ + 3-oxopropanoate in the cytosol. 3-oxopropanoate synthase, no gene assigned.

Naphthalene degradation
- 2-Methylnaphthalene + Fumarate → Naphthyl-2-methyl-succinic acid in the cytosol. Spore photoproduct lyase (EC 4.1.99.-), encoded by 469606.3.peg.1309.

Unassigned
- H+ + Oxaloacetate → CO2 + pyruvate in the cytosol. Oxaloacetate Decarboxylase (EC 1.1.1.38, 1.1.1.40, 4.1.1.3), encoded by 469606.3.peg.1739.
- ATP + D-glycerate → 3-Phospho-D-glycerate + ADP + H+ in the cytosol. ATP:(R)-Glycerate 3-Phosphotransferase Ec:2.7.1.31, no gene assigned.

Oxidative phosphorylation
- H2O + Diphosphate → H+ + 2 phosphate in the cytosol. Inorganic Diphosphatase (EC 3.6.1.1), encoded by 469606.3.peg.1814.

Others
- 5-Hydroxyisourate + H2O ⇌ (R)-Allantoin + CO2 in the cytosol. RE3351C, no gene assigned.
- H2O + Peptide-L-methionine + Oxidized thioredoxin ⇌ Peptide-L-methionine (R)-S-oxide + Reduced thioredoxin in the cytosol. Peptide-methionine thioredoxin-disulfide S-oxidoreductase, encoded by 469606.3.peg.1236 or 469606.3.peg.1751.

Biosynthesis of siderophore group nonribosomal peptides
- Isochorismate → pyruvate + Salicylic acid, o-Hydroxybenzoic acid in the cytosol. Isochorismate pyruvate-lyase (salicylate-forming), encoded by 469606.3.peg.1309.

ROS detoxification
- Hydrogen peroxide + Reduced thioredoxin → 2 H2O + Oxidized thioredoxin in the cytosol. hydrogen peroxide reductase (thioredoxin) (EC 1.11.1.15, 1.11.1.16), encoded by 469606.3.peg.2079.

Sulfur metabolism
- H+ + NADPH + Oxidized thioredoxin ⇌ NADP+ + Reduced thioredoxin in the cytosol. Thioredoxin reductase (EC 1.8.1.9), encoded by 469606.3.peg.1557.

Tyrosine metabolism
- 2-Oxoglutarate + L-tyrosine ⇌ 3-(4-hydroxyphenyl)pyruvate + L-glutamate(1-) in the cytosol. Tyrosine Transaminase (EC 2.6.1.1, 2.6.1.5, 2.6.1.57), encoded by 469606.3.peg.456.